Fructose and mannose metabolism in an organism or community that the file does not name
Subsystem of P1_G12 (Mvgnu/glyclact), a genome-scale metabolic model of an organism or community that the file does not name. It holds 3 reactions and 5 genes.
The model file names no subsystems; reactions are grouped by the subsystem or pathway that their identifiers have in BiGG, VMH, KEGG or MetaCyc, so a group may be only a fragment of its pathway.

1. A6PAG
   ATP + D-Galactose => ADP + D-Galactose 6-phosphate + H+  (cytosol)

2. D Fructose 1 phosphate D glyceraldehyde 3 phosphate lyase (FBA2), EC 4.1.2.13
   D-Fructose 1-phosphate <=> Dihydroxyacetone phosphate + D-Glyceraldehyde  (cytosol)
   Genes: KJGGLKMO_02678 or KJGGLKMO_02679 or KJGGLKMO_04298

3. D sorbitol dehydrogenase  D fructose producing (SBTD_D2), EC 1.1.1.14, 1.1.1.15
   NAD+ + D-Sorbitol => D-Fructose + H+ + NADH  (cytosol)
   Genes: KJGGLKMO_00194 or KJGGLKMO_00196

Genes: KJGGLKMO_02678, KJGGLKMO_02679, KJGGLKMO_04298, KJGGLKMO_00194, KJGGLKMO_00196